One subsystem of 2702.98 (emmamglass/bacterialvaginosis_interactions), a genome-scale metabolic model of Gardnerella vaginalis: 3 reactions and 6 genes.
The model file names no subsystems; reactions are grouped by the subsystem or pathway that their identifiers have in BiGG, VMH, KEGG or MetaCyc, so a group may be only a fragment of its pathway.
The model names genes by KEGG entries, such as mmob:F6R98_04795. These are probably homologs, not this organism's own genes.

- N2 + 8 Reducedferredoxin + 16 H2O + 16 ATP <-> 8 Oxidizedferredoxin + H2 + 16 ADP + 16 Phosphate + 2 NH3 + 6 H+ in the cytosol. reduced ferredoxin:dinitrogen oxidoreductase (ATP-hydrolysing) (EC 1.18.6.1), encoded by mmob:F6R98_04795 or cyp:PCC8801_1785.
- Carbamate + ATP <-> ADP + Carbamoylphosphate in the cytosol. ATP:carbamate phosphotransferase (EC 2.7.2.2), encoded by gvg:HMPREF0421_20757 or gvg:HMPREF0421_20758 or haxi:HAALTHF_04080n.
- Nitrite + 3 NADH + 4 H+ -> NH4OH + H2O + 3 NAD in the cytosol. ammonium-hydroxide:NADP+ oxidoreductase (EC 1.7.1.4), encoded by mah:MEALZ_2286.

Genes: mmob:F6R98_04795, cyp:PCC8801_1785, gvg:HMPREF0421_20757, gvg:HMPREF0421_20758, haxi:HAALTHF_04080n, mah:MEALZ_2286

Subsystem: Nitrogen metabolism